blankName (saracardoso/Metabolic_Models): Estrogen metabolism
Organism: Homo sapiens
62 reactions and 71 genes.

1. MAR02029, EC 1.14.14.1
   2 H+ + O2 + testosterone -> 19-hydroxytestosterone + H2O  (cytosol)
   Genes: CYP3A43 or CYP2D6 or CYP3A5 or CYP2C18 or CYP2E1 or CYP2J2 or CYP19A1 or CYP1B1 or CYP2C9 or CYP2C8 or CYP1A1 or CYP1A2 or CYP4B1 or CYP2U1 or CYP3A4 or CYP3A7 or CYP2C19 or CYP2S1 or CYP4F11 or CYP4Z1 or CYP4F12 or CYP4X1 or CYP4F8 or CYP2B6 or CYP2F1 or CYP2A13 or CYP2A7 or CYP2A6 or CYP3A7-CYP3A51P Closed in the default model.

2. MAR02030, EC 1.14.14.1
   19-hydroxytestosterone + 2 H+ + O2 -> 19-oxo-testosterone + 2 H2O  (cytosol)
   Genes: CYP3A43 or CYP2D6 or CYP3A5 or CYP2C18 or CYP2E1 or CYP2J2 or CYP19A1 or CYP1B1 or CYP2C9 or CYP2C8 or CYP1A1 or CYP1A2 or CYP4B1 or CYP2U1 or CYP3A4 or CYP3A7 or CYP2C19 or CYP2S1 or CYP4F11 or CYP4Z1 or CYP4F12 or CYP4X1 or CYP4F8 or CYP2B6 or CYP2F1 or CYP2A13 or CYP2A7 or CYP2A6 or CYP3A7-CYP3A51P Closed in the default model.

3. MAR02031, EC 1.14.14.1
   19-oxo-testosterone + NADPH + O2 -> estradiol-17beta + formate + H2O + NADP+  (cytosol)
   Genes: CYP3A43 or CYP2D6 or CYP3A5 or CYP2C18 or CYP2E1 or CYP2J2 or CYP19A1 or CYP1B1 or CYP2C9 or CYP2C8 or CYP1A1 or CYP1A2 or CYP4B1 or CYP2U1 or CYP3A4 or CYP3A7 or CYP2C19 or CYP2S1 or CYP4F11 or CYP4Z1 or CYP4F12 or CYP4X1 or CYP4F8 or CYP2B6 or CYP2F1 or CYP2A13 or CYP2A7 or CYP2A6 or CYP3A7-CYP3A51P
   MetaNetX MNXR135211 Closed in the default model.

4. MAR02042, EC 1.14.14.1
   estradiol-17beta + H+ + NADPH + O2 -> 2-hydroxyestradiol-17beta + H2O + NADP+  (cytosol)
   Genes: CYP3A43 or CYP2D6 or CYP3A5 or CYP2C18 or CYP2E1 or CYP2J2 or CYP19A1 or CYP1B1 or CYP2C9 or CYP2C8 or CYP1A1 or CYP1A2 or CYP4B1 or CYP2U1 or CYP3A4 or CYP3A7 or CYP2C19 or CYP2S1 or CYP4F11 or CYP4Z1 or CYP4F12 or CYP4X1 or CYP4F8 or CYP2B6 or CYP2F1 or CYP2A13 or CYP2A7 or CYP2A6
   Evidence: PMID 9380738
   KEGG R03090; MetaNetX MNXR103767

5. MAR02045, EC 2.1.1.6
   2-hydroxyestradiol-17beta + SAM <-> 2-methoxyestradiol-17beta + H+ + SAH  (cytosol)
   Genes: COMT or LRRC51 or TOMT
   Evidence: PMID 11559542
   KEGG R04764; MetaNetX MNXR103664

6. MAR02046, EC 1.14.13.67
   estradiol-17beta + H+ + NADPH + O2 -> 4-hydroxy-17beta-estradiol + H2O + NADP+  (cytosol)
   Genes: CYP3A4
   Evidence: PMID 1449532, 9380738, 9380738, 1449532, 1449532, 9380738, 9380738, 1449532
   MetaNetX MNXR102261 Closed in the default model.

7. MAR02048, EC 2.1.1.6
   4-hydroxy-17beta-estradiol + SAM -> 4-methoxy-17beta-estradiol + H+ + SAH  (cytosol)
   Genes: COMT or LRRC51 or TOMT
   Evidence: PMID 9380738, 11559542, 11559542, 11559542, 11559542, 9380738, 9380738, 9380738
   MetaNetX MNXR103525 Closed in the default model.

8. MAR02032, EC 1.14.14.1
   4-androstene-3,17-dione + 2 H+ + O2 -> 19-hydroxyandrostenedione + H2O  (cytosol)
   Genes: CYP3A43 or CYP2D6 or CYP3A5 or CYP2C18 or CYP2E1 or CYP2J2 or CYP19A1 or CYP1B1 or CYP2C9 or CYP2C8 or CYP1A1 or CYP1A2 or CYP4B1 or CYP2U1 or CYP3A4 or CYP3A7 or CYP2C19 or CYP2S1 or CYP4F11 or CYP4Z1 or CYP4F12 or CYP4X1 or CYP4F8 or CYP2B6 or CYP2F1 or CYP2A13 or CYP2A7 or CYP2A6 or CYP3A7-CYP3A51P
   KEGG R04759

9. MAR02033, EC 1.14.14.1
   19-hydroxyandrostenedione + 2 H+ + O2 -> 19-oxoandrostenedione + 2 H2O  (cytosol)
   Genes: CYP3A43 or CYP2D6 or CYP3A5 or CYP2C18 or CYP2E1 or CYP2J2 or CYP19A1 or CYP1B1 or CYP2C9 or CYP2C8 or CYP1A1 or CYP1A2 or CYP4B1 or CYP2U1 or CYP3A4 or CYP3A7 or CYP2C19 or CYP2S1 or CYP4F11 or CYP4Z1 or CYP4F12 or CYP4X1 or CYP4F8 or CYP2B6 or CYP2F1 or CYP2A13 or CYP2A7 or CYP2A6 or CYP3A7-CYP3A51P

10. MAR02034, EC 1.14.14.1
   19-oxoandrostenedione + NADPH + O2 -> estrone + formate + H2O + NADP+  (cytosol)
   Genes: CYP3A43 or CYP2D6 or CYP3A5 or CYP2C18 or CYP2E1 or CYP2J2 or CYP19A1 or CYP1B1 or CYP2C9 or CYP2C8 or CYP1A1 or CYP1A2 or CYP4B1 or CYP2U1 or CYP3A4 or CYP3A7 or CYP2C19 or CYP2S1 or CYP4F11 or CYP4Z1 or CYP4F12 or CYP4X1 or CYP4F8 or CYP2B6 or CYP2F1 or CYP2A13 or CYP2A7 or CYP2A6 or CYP3A7-CYP3A51P
   KEGG R02351; MetaNetX MNXR134312

11. MAR02036, EC 1.1.1.62
   estrone + H+ + NADPH -> estradiol-17beta + NADP+  (cytosol)
   Genes: HSD17B6 or HSD17B2 or HSD17B1 or HSD17B7 or HSD17B12 or HSD17B11 or HSD17B8
   Evidence: PMID 19027824
   KEGG R02353; MetaNetX MNXR100715

12. MAR02037, EC 2.8.2.4
   estrone + PAPS -> estrone 3-sulfate + H+ + PAP  (cytosol)
   Genes: SULT1E1 or SULT1A1 or SULT1A3
   KEGG R02350; MetaNetX MNXR107457

13. MAR02038, EC 3.1.6.1, 3.1.6.2
   estrone 3-sulfate + H2O -> estrone + H+ + sulfate  (cytosol)
   Genes: ARSD or STS or ARSL
   Rhea 31056, 31055; KEGG R03980; MetaNetX MNXR108566 Closed in the default model.

14. MAR02049, EC 1.14.13.67
   estrone + H+ + NADPH + O2 -> 4-hydroxyestrone + H2O + NADP+  (cytosol)
   Genes: CYP3A4
   Evidence: PMID 9380738, 1449532, 9380738, 9380738, 9380738, 1449532, 1449532, 1449532
   MetaNetX MNXR103522 Closed in the default model.

15. MAR02052, EC 2.1.1.6
   4-hydroxyestrone + SAM -> 4-methoxyestrone + H+ + SAH  (cytosol)
   Genes: COMT or LRRC51 or TOMT
   Evidence: PMID 9380738, 11559542, 11559542, 11559542, 9380738, 11559542, 9380738, 9380738
   MetaNetX MNXR103526 Closed in the default model.

16. MAR02076, EC 1.11.1.7, 1.11.1.8, 1.11.2.2
   4-hydroxyestrone + H+ + H2O2 -> estrone-3,4-semiquinone + 2 H2O  (cytosol)
   Genes: MPO or TPO or PRDX6 or EPX or LPO Closed in the default model.

17. MAR02079
   estrone-3,4-semiquinone + O2 -> estrone-3,4-quinone + H+ + O2-  (cytosol)
   Evidence: PMID 9380738, 9380738, 9380738
   MetaNetX MNXR103533 Closed in the default model.

18. MAR02053, EC 1.14.14.1
   estrone + H+ + NADPH + O2 -> 16alpha-hydroxyestrone + H2O + NADP+  (cytosol)
   Genes: CYP3A43 or CYP2D6 or CYP3A5 or CYP2C18 or CYP2E1 or CYP2J2 or CYP19A1 or CYP1B1 or CYP2C9 or CYP2C8 or CYP1A1 or CYP1A2 or CYP4B1 or CYP2U1 or CYP3A4 or CYP3A7 or CYP2C19 or CYP2S1 or CYP4F11 or CYP4Z1 or CYP4F12 or CYP4X1 or CYP4F8 or CYP2B6 or CYP2F1 or CYP2A13 or CYP2A7 or CYP2A6
   Evidence: PMID 12038704, 10337002
   KEGG R02356; MetaNetX MNXR103638

19. MAR02055, EC 1.14.13.67
   estrone + H+ + NADPH + O2 -> 2-hydroxyestrone + H2O + NADP+  (cytosol)
   Genes: CYP3A4
   Evidence: PMID 9380738, 1449532, 9380738, 1449532, 9380738, 1449532, 9380738, 1449532
   KEGG R02355; MetaNetX MNXR103523

20. MAR02058, EC 2.1.1.6
   2-hydroxyestrone + SAM -> 2-methoxyestrone + H+ + SAH  (cytosol)
   Genes: COMT or LRRC51 or TOMT
   Evidence: PMID 11559542, 9380738, 11559542, 9380738, 9380738, 11559542, 11559542, 9380738
   KEGG R04762; MetaNetX MNXR103527 Closed in the default model.

21. MAR02061, EC 1.11.1.7, 1.11.1.8, 1.11.2.2
   2-hydroxyestrone + H+ + H2O2 -> estrone-2,3-semiquinone + 2 H2O  (cytosol)
   Genes: MPO or TPO or PRDX6 or EPX or LPO Closed in the default model.

22. MAR02064
   estrone-2,3-semiquinone + O2 -> estrone-2,3-quinone + H+ + O2-  (cytosol)
   Evidence: PMID 9380738, 9380738, 9380738
   MetaNetX MNXR103532 Closed in the default model.

23. MAR02043, EC 1.14.14.1
   estradiol-17beta + H+ + NADPH + O2 -> 2-hydroxyestradiol-17beta + H2O + NADP+  (endoplasmic reticulum)
   Genes: CYP3A43 or CYP2D6 or CYP3A5 or CYP2C18 or CYP2E1 or CYP2J2 or CYP19A1 or CYP1B1 or CYP2C9 or CYP2C8 or CYP1A1 or CYP1A2 or CYP4B1 or CYP2U1 or CYP3A4 or CYP3A7 or CYP2C19 or CYP2S1 or CYP4F11 or CYP4Z1 or CYP4F12 or CYP4X1 or CYP4F8 or CYP2B6 or CYP2F1 or CYP2A13 or CYP2A7 or CYP2A6
   Evidence: PMID 9380738
   KEGG R03090; MetaNetX MNXR103767 Closed in the default model.

24. MAR02044, EC 2.1.1.6
   2-hydroxy-3-methoxy-17beta-estradiol + H+ + SAH -> 2-hydroxyestradiol-17beta + SAM  (cytosol)
   Genes: COMT or LRRC51 or TOMT
   Evidence: PMID 9380738, 11559542, 9380738, 11559542, 11559542, 9380738, 9380738, 11559542
   KEGG R04764; MetaNetX MNXR103524 Closed in the default model.

25. MAR02047, EC 1.14.13.67
   estradiol-17beta + H+ + NADPH + O2 -> 4-hydroxy-17beta-estradiol + H2O + NADP+  (endoplasmic reticulum)
   Genes: CYP3A4
   Evidence: PMID 1449532, 9380738, 9380738, 1449532, 1449532, 9380738, 9380738, 1449532 Closed in the default model.

26. MAR02051, EC 1.14.13.67
   estrone + H+ + NADPH + O2 -> 4-hydroxyestrone + H2O + NADP+  (endoplasmic reticulum)
   Genes: CYP3A4
   Evidence: PMID 9380738, 1449532, 9380738, 9380738, 9380738, 1449532, 1449532, 1449532
   MetaNetX MNXR103522 Closed in the default model.

27. MAR02078, EC 1.11.1.7, 1.11.1.8, 1.11.2.2
   4-hydroxyestrone + H+ + H2O2 -> estrone-3,4-semiquinone + 2 H2O  (endoplasmic reticulum)
   Genes: MPO or TPO or PRDX6 or EPX or LPO Closed in the default model.

28. MAR02054, EC 1.14.14.1
   estrone + H+ + NADPH + O2 -> 16alpha-hydroxyestrone + H2O + NADP+  (endoplasmic reticulum)
   Genes: CYP3A43 or CYP2D6 or CYP3A5 or CYP2C18 or CYP2E1 or CYP2J2 or CYP19A1 or CYP1B1 or CYP2C9 or CYP2C8 or CYP1A1 or CYP1A2 or CYP4B1 or CYP2U1 or CYP3A4 or CYP3A7 or CYP2C19 or CYP2S1 or CYP4F11 or CYP4Z1 or CYP4F12 or CYP4X1 or CYP4F8 or CYP2B6 or CYP2F1 or CYP2A13 or CYP2A7 or CYP2A6
   Evidence: PMID 12038704, 10337002
   KEGG R02356; MetaNetX MNXR103638 Closed in the default model.

29. MAR02057, EC 1.14.13.67
   estrone + H+ + NADPH + O2 -> 2-hydroxyestrone + H2O + NADP+  (endoplasmic reticulum)
   Genes: CYP3A4
   Evidence: PMID 9380738, 1449532, 9380738, 1449532, 9380738, 1449532, 9380738, 1449532
   KEGG R02355; MetaNetX MNXR103523 Closed in the default model.

30. MAR02059, EC 2.1.1.6
   2-hydroxyestrone + SAM -> 2-methoxyestrone + H+ + SAH  (endoplasmic reticulum)
   Genes: COMT or LRRC51 or TOMT
   Evidence: PMID 11559542, 9380738, 11559542, 9380738, 9380738, 11559542, 11559542, 9380738
   KEGG R04762; MetaNetX MNXR103527 Closed in the default model.

31. MAR02063, EC 1.11.1.7, 1.11.1.8, 1.11.2.2
   2-hydroxyestrone + H+ + H2O2 -> estrone-2,3-semiquinone + 2 H2O  (endoplasmic reticulum)
   Genes: MPO or TPO or PRDX6 or EPX or LPO Closed in the default model.

32. MAR02060, EC 2.1.1.6
   2-hydroxy-3-methoxyestrone + H+ + SAH -> 2-hydroxyestrone + SAM  (cytosol)
   Genes: COMT or LRRC51 or TOMT
   Evidence: PMID 9380738, 9380738, 11559542, 11559542, 9380738, 9380738, 11559542, 11559542
   MetaNetX MNXR103528 Closed in the default model.

33. MAR02068, EC 2.5.1.18
   2-hydroxyestrone-1-S-glutathione -> estrone-2,3-quinone + GSH  (cytosol)
   Genes: MGST1 or GSTO2 or GSTP1 or MGST2 or GSTT2 or GSTZ1 or GSTT2B or GSTM1 or GSTM5 or GSTM3 or MGST3 or GSTO1 or HPGDS or GSTM4 or GSTA4 or GSTA3 or GSTA5 or GSTK1 or GSTM2 or GSTA1 or GSTA2
   Evidence: PMID 9380738, 12119004, 12119004, 12119004, 12119004, 9380738, 9380738, 9380738
   MetaNetX MNXR103548 Closed in the default model.

34. MAR02095, EC 2.5.1.18
   17beta-estradiol-3,4-quinone + GSH -> 4-hydroxy-17beta-estradiol-2-S-glutathione  (cytosol)
   Genes: MGST1 or GSTO2 or GSTP1 or MGST2 or GSTT2 or GSTZ1 or GSTT2B or GSTM1 or GSTM5 or GSTM3 or MGST3 or GSTO1 or HPGDS or GSTM4 or GSTA4 or GSTA3 or GSTA5 or GSTK1 or GSTM2 or GSTA1 or GSTA2
   Evidence: PMID 12119004, 9380738, 9380738, 12119004, 9380738, 12119004, 9380738, 12119004
   MetaNetX MNXR103549 Closed in the default model.

35. MAR02106, EC 2.5.1.18
   17beta-estradiol-2,3-quinone + GSH -> 2-hydroxy-17beta-estradiol-4-S-glutathione  (cytosol)
   Genes: MGST1 or GSTO2 or GSTP1 or MGST2 or GSTT2 or GSTZ1 or GSTT2B or GSTM1 or GSTM5 or GSTM3 or MGST3 or GSTO1 or HPGDS or GSTM4 or GSTA4 or GSTA3 or GSTA5 or GSTK1 or GSTM2 or GSTA1 or GSTA2
   Evidence: PMID 9705753
   MetaNetX MNXR103529 Closed in the default model.

36. MAR02110, EC 2.5.1.18
   17beta-estradiol-2,3-quinone + GSH -> 2-hydroxy-17beta-estradiol-1-S-glutathione  (cytosol)
   Genes: MGST1 or GSTO2 or GSTP1 or MGST2 or GSTT2 or GSTZ1 or GSTT2B or GSTM1 or GSTM5 or GSTM3 or MGST3 or GSTO1 or HPGDS or GSTM4 or GSTA4 or GSTA3 or GSTA5 or GSTK1 or GSTM2 or GSTA1 or GSTA2
   Evidence: PMID 9380738
   MetaNetX MNXR103650 Closed in the default model.

37. MAR02069, EC 2.5.1.18
   2-hydroxyestrone-1-S-glutathione -> estrone-2,3-quinone + GSH  (mitochondria)
   Genes: MGST1 or GSTO2 or GSTP1 or MGST2 or GSTT2 or GSTZ1 or GSTT2B or GSTM1 or GSTM5 or GSTM3 or MGST3 or GSTO1 or HPGDS or GSTM4 or GSTA4 or GSTA3 or GSTA5 or GSTK1 or GSTM2 or GSTA1 or GSTA2
   Evidence: PMID 9380738, 12119004, 12119004, 12119004, 12119004, 9380738, 9380738, 9380738
   MetaNetX MNXR103548 Closed in the default model.

38. MAR02096, EC 2.5.1.18
   17beta-estradiol-3,4-quinone + GSH -> 4-hydroxy-17beta-estradiol-2-S-glutathione  (mitochondria)
   Genes: MGST1 or GSTO2 or GSTP1 or MGST2 or GSTT2 or GSTZ1 or GSTT2B or GSTM1 or GSTM5 or GSTM3 or MGST3 or GSTO1 or HPGDS or GSTM4 or GSTA4 or GSTA3 or GSTA5 or GSTK1 or GSTM2 or GSTA1 or GSTA2
   Evidence: PMID 12119004, 9380738, 9380738, 12119004, 9380738, 12119004, 9380738, 12119004
   MetaNetX MNXR103549 Closed in the default model.

39. MAR02107, EC 2.5.1.18
   17beta-estradiol-2,3-quinone + GSH -> 2-hydroxy-17beta-estradiol-4-S-glutathione  (mitochondria)
   Genes: MGST1 or GSTO2 or GSTP1 or MGST2 or GSTT2 or GSTZ1 or GSTT2B or GSTM1 or GSTM5 or GSTM3 or MGST3 or GSTO1 or HPGDS or GSTM4 or GSTA4 or GSTA3 or GSTA5 or GSTK1 or GSTM2 or GSTA1 or GSTA2
   Evidence: PMID 9705753
   MetaNetX MNXR103529 Closed in the default model.

40. MAR02111, EC 2.5.1.18
   17beta-estradiol-2,3-quinone + GSH -> 2-hydroxy-17beta-estradiol-1-S-glutathione  (mitochondria)
   Genes: MGST1 or GSTO2 or GSTP1 or MGST2 or GSTT2 or GSTZ1 or GSTT2B or GSTM1 or GSTM5 or GSTM3 or MGST3 or GSTO1 or HPGDS or GSTM4 or GSTA4 or GSTA3 or GSTA5 or GSTK1 or GSTM2 or GSTA1 or GSTA2
   Evidence: PMID 9380738
   MetaNetX MNXR103650 Closed in the default model.

41. MAR02070, EC 2.5.1.18
   2-hydroxyestrone-1-S-glutathione -> estrone-2,3-quinone + GSH  (endoplasmic reticulum)
   Genes: MGST1 or GSTO2 or GSTP1 or MGST2 or GSTT2 or GSTZ1 or GSTT2B or GSTM1 or GSTM5 or GSTM3 or MGST3 or GSTO1 or HPGDS or GSTM4 or GSTA4 or GSTA3 or GSTA5 or GSTK1 or GSTM2 or GSTA1 or GSTA2
   Evidence: PMID 9380738, 12119004, 12119004, 12119004, 12119004, 9380738, 9380738, 9380738
   MetaNetX MNXR103548 Closed in the default model.

42. MAR02097, EC 2.5.1.18
   17beta-estradiol-3,4-quinone + GSH -> 4-hydroxy-17beta-estradiol-2-S-glutathione  (endoplasmic reticulum)
   Genes: MGST1 or GSTO2 or GSTP1 or MGST2 or GSTT2 or GSTZ1 or GSTT2B or GSTM1 or GSTM5 or GSTM3 or MGST3 or GSTO1 or HPGDS or GSTM4 or GSTA4 or GSTA3 or GSTA5 or GSTK1 or GSTM2 or GSTA1 or GSTA2
   Evidence: PMID 12119004, 9380738, 9380738, 12119004, 9380738, 12119004, 9380738, 12119004
   MetaNetX MNXR103549 Closed in the default model.

43. MAR02108, EC 2.5.1.18
   17beta-estradiol-2,3-quinone + GSH -> 2-hydroxy-17beta-estradiol-4-S-glutathione  (endoplasmic reticulum)
   Genes: MGST1 or GSTO2 or GSTP1 or MGST2 or GSTT2 or GSTZ1 or GSTT2B or GSTM1 or GSTM5 or GSTM3 or MGST3 or GSTO1 or HPGDS or GSTM4 or GSTA4 or GSTA3 or GSTA5 or GSTK1 or GSTM2 or GSTA1 or GSTA2
   Evidence: PMID 9705753
   MetaNetX MNXR103529 Closed in the default model.

44. MAR02112, EC 2.5.1.18
   17beta-estradiol-2,3-quinone + GSH -> 2-hydroxy-17beta-estradiol-1-S-glutathione  (endoplasmic reticulum)
   Genes: MGST1 or GSTO2 or GSTP1 or MGST2 or GSTT2 or GSTZ1 or GSTT2B or GSTM1 or GSTM5 or GSTM3 or MGST3 or GSTO1 or HPGDS or GSTM4 or GSTA4 or GSTA3 or GSTA5 or GSTK1 or GSTM2 or GSTA1 or GSTA2
   Evidence: PMID 9380738
   MetaNetX MNXR103650 Closed in the default model.

45. MAR02071, EC 2.5.1.18
   2-hydroxyestrone-1-S-glutathione -> estrone-2,3-quinone + GSH  (peroxisome)
   Genes: MGST1 or GSTO2 or GSTP1 or MGST2 or GSTT2 or GSTZ1 or GSTT2B or GSTM1 or GSTM5 or GSTM3 or MGST3 or GSTO1 or HPGDS or GSTM4 or GSTA4 or GSTA3 or GSTA5 or GSTK1 or GSTM2 or GSTA1 or GSTA2
   Evidence: PMID 9380738, 12119004, 12119004, 12119004, 12119004, 9380738, 9380738, 9380738
   MetaNetX MNXR103548 Closed in the default model.

46. MAR02098, EC 2.5.1.18
   17beta-estradiol-3,4-quinone + GSH -> 4-hydroxy-17beta-estradiol-2-S-glutathione  (peroxisome)
   Genes: MGST1 or GSTO2 or GSTP1 or MGST2 or GSTT2 or GSTZ1 or GSTT2B or GSTM1 or GSTM5 or GSTM3 or MGST3 or GSTO1 or HPGDS or GSTM4 or GSTA4 or GSTA3 or GSTA5 or GSTK1 or GSTM2 or GSTA1 or GSTA2
   Evidence: PMID 12119004, 9380738, 9380738, 12119004, 9380738, 12119004, 9380738, 12119004
   MetaNetX MNXR103549 Closed in the default model.

47. MAR02109, EC 2.5.1.18
   17beta-estradiol-2,3-quinone + GSH -> 2-hydroxy-17beta-estradiol-4-S-glutathione  (peroxisome)
   Genes: MGST1 or GSTO2 or GSTP1 or MGST2 or GSTT2 or GSTZ1 or GSTT2B or GSTM1 or GSTM5 or GSTM3 or MGST3 or GSTO1 or HPGDS or GSTM4 or GSTA4 or GSTA3 or GSTA5 or GSTK1 or GSTM2 or GSTA1 or GSTA2
   Evidence: PMID 9705753
   MetaNetX MNXR103529 Closed in the default model.

48. MAR02113, EC 2.5.1.18
   17beta-estradiol-2,3-quinone + GSH -> 2-hydroxy-17beta-estradiol-1-S-glutathione  (peroxisome)
   Genes: MGST1 or GSTO2 or GSTP1 or MGST2 or GSTT2 or GSTZ1 or GSTT2B or GSTM1 or GSTM5 or GSTM3 or MGST3 or GSTO1 or HPGDS or GSTM4 or GSTA4 or GSTA3 or GSTA5 or GSTK1 or GSTM2 or GSTA1 or GSTA2
   Evidence: PMID 9380738
   MetaNetX MNXR103650 Closed in the default model.

49. MAR02072, EC 2.5.1.18
   2-hydroxyestrone-4-S-glutathione -> estrone-2,3-quinone + GSH  (cytosol)
   Genes: MGST1 or GSTO2 or GSTP1 or MGST2 or GSTT2 or GSTZ1 or GSTT2B or GSTM1 or GSTM5 or GSTM3 or MGST3 or GSTO1 or HPGDS or GSTM4 or GSTA4 or GSTA3 or GSTA5 or GSTK1 or GSTM2 or GSTA1 or GSTA2
   Evidence: PMID 9380738
   MetaNetX MNXR103651 Closed in the default model.

50. MAR02073, EC 2.5.1.18
   2-hydroxyestrone-4-S-glutathione -> estrone-2,3-quinone + GSH  (mitochondria)
   Genes: MGST1 or GSTO2 or GSTP1 or MGST2 or GSTT2 or GSTZ1 or GSTT2B or GSTM1 or GSTM5 or GSTM3 or MGST3 or GSTO1 or HPGDS or GSTM4 or GSTA4 or GSTA3 or GSTA5 or GSTK1 or GSTM2 or GSTA1 or GSTA2
   Evidence: PMID 9380738
   MetaNetX MNXR103651 Closed in the default model.

51. MAR02074, EC 2.5.1.18
   2-hydroxyestrone-4-S-glutathione -> estrone-2,3-quinone + GSH  (endoplasmic reticulum)
   Genes: MGST1 or GSTO2 or GSTP1 or MGST2 or GSTT2 or GSTZ1 or GSTT2B or GSTM1 or GSTM5 or GSTM3 or MGST3 or GSTO1 or HPGDS or GSTM4 or GSTA4 or GSTA3 or GSTA5 or GSTK1 or GSTM2 or GSTA1 or GSTA2
   Evidence: PMID 9380738
   MetaNetX MNXR103651 Closed in the default model.

52. MAR02075, EC 2.5.1.18
   2-hydroxyestrone-4-S-glutathione -> estrone-2,3-quinone + GSH  (peroxisome)
   Genes: MGST1 or GSTO2 or GSTP1 or MGST2 or GSTT2 or GSTZ1 or GSTT2B or GSTM1 or GSTM5 or GSTM3 or MGST3 or GSTO1 or HPGDS or GSTM4 or GSTA4 or GSTA3 or GSTA5 or GSTK1 or GSTM2 or GSTA1 or GSTA2
   Evidence: PMID 9380738
   MetaNetX MNXR103651 Closed in the default model.

53. MAR02083, EC 2.5.1.18
   4-hydroxyestrone-2-S-glutathione -> estrone-3,4-quinone + GSH  (cytosol)
   Genes: MGST1 or GSTO2 or GSTP1 or MGST2 or GSTT2 or GSTZ1 or GSTT2B or GSTM1 or GSTM5 or GSTM3 or MGST3 or GSTO1 or HPGDS or GSTM4 or GSTA4 or GSTA3 or GSTA5 or GSTK1 or GSTM2 or GSTA1 or GSTA2
   Evidence: PMID 9380738, 12119004, 12119004, 12119004, 9380738, 12119004, 9380738, 9380738
   MetaNetX MNXR103550 Closed in the default model.

54. MAR02084, EC 2.5.1.18
   4-hydroxyestrone-2-S-glutathione -> estrone-3,4-quinone + GSH  (mitochondria)
   Genes: MGST1 or GSTO2 or GSTP1 or MGST2 or GSTT2 or GSTZ1 or GSTT2B or GSTM1 or GSTM5 or GSTM3 or MGST3 or GSTO1 or HPGDS or GSTM4 or GSTA4 or GSTA3 or GSTA5 or GSTK1 or GSTM2 or GSTA1 or GSTA2
   Evidence: PMID 9380738, 12119004, 12119004, 12119004, 9380738, 12119004, 9380738, 9380738
   MetaNetX MNXR103550 Closed in the default model.

55. MAR02085, EC 2.5.1.18
   4-hydroxyestrone-2-S-glutathione -> estrone-3,4-quinone + GSH  (endoplasmic reticulum)
   Genes: MGST1 or GSTO2 or GSTP1 or MGST2 or GSTT2 or GSTZ1 or GSTT2B or GSTM1 or GSTM5 or GSTM3 or MGST3 or GSTO1 or HPGDS or GSTM4 or GSTA4 or GSTA3 or GSTA5 or GSTK1 or GSTM2 or GSTA1 or GSTA2
   Evidence: PMID 9380738, 12119004, 12119004, 12119004, 9380738, 12119004, 9380738, 9380738
   MetaNetX MNXR103550 Closed in the default model.

56. MAR02086, EC 2.5.1.18
   4-hydroxyestrone-2-S-glutathione -> estrone-3,4-quinone + GSH  (peroxisome)
   Genes: MGST1 or GSTO2 or GSTP1 or MGST2 or GSTT2 or GSTZ1 or GSTT2B or GSTM1 or GSTM5 or GSTM3 or MGST3 or GSTO1 or HPGDS or GSTM4 or GSTA4 or GSTA3 or GSTA5 or GSTK1 or GSTM2 or GSTA1 or GSTA2
   Evidence: PMID 9380738, 12119004, 12119004, 12119004, 9380738, 12119004, 9380738, 9380738
   MetaNetX MNXR103550 Closed in the default model.

57. MAR02088, EC 1.11.1.7, 1.11.1.8, 1.11.2.2
   17beta-estradiol-3,4-semiquinone + 2 H2O -> 4-hydroxy-17beta-estradiol + H2O2  (cytosol)
   Genes: MPO or TPO or PRDX6 or EPX or LPO Closed in the default model.

58. MAR02089, EC 1.11.1.7, 1.11.1.8, 1.11.2.2
   17beta-estradiol-3,4-semiquinone + 2 H2O -> 4-hydroxy-17beta-estradiol + H2O2  (lysosome)
   Genes: MPO or TPO or PRDX6 or EPX or LPO Closed in the default model.

59. MAR02091
   17beta-estradiol-3,4-semiquinone + O2 -> 17beta-estradiol-3,4-quinone + O2-  (cytosol)
   Evidence: PMID 9380738, 9380738, 9380738
   MetaNetX MNXR103535 Closed in the default model.

60. MAR02099, EC 1.11.1.7, 1.11.1.8, 1.11.2.2
   17beta-estradiol-2,3-semiquinone + 2 H2O -> 2-hydroxyestradiol-17beta + H+ + H2O2  (cytosol)
   Genes: MPO or TPO or PRDX6 or EPX or LPO Closed in the default model.

61. MAR02100, EC 1.11.1.7, 1.11.1.8, 1.11.2.2
   17beta-estradiol-2,3-semiquinone + 2 H2O -> 2-hydroxyestradiol-17beta + H+ + H2O2  (lysosome)
   Genes: MPO or TPO or PRDX6 or EPX or LPO Closed in the default model.

62. MAR02102
   17beta-estradiol-2,3-semiquinone + O2 -> 17beta-estradiol-2,3-quinone + H+ + O2-  (cytosol)
   Evidence: PMID 9380738, 9380738, 9380738
   MetaNetX MNXR103534 Closed in the default model.

Genes: CYP3A43, CYP2D6, CYP3A5, CYP2C18, CYP2E1, CYP2J2, CYP19A1, CYP1B1, CYP2C9, CYP2C8, CYP1A1, CYP1A2, CYP4B1, CYP2U1, CYP3A4, CYP3A7, CYP2C19, CYP2S1, CYP4F11, CYP4Z1, CYP4F12, CYP4X1, CYP4F8, CYP2B6, CYP2F1, CYP2A13, CYP2A7, CYP2A6, CYP3A7-CYP3A51P, HSD17B6, HSD17B2, HSD17B1, HSD17B7, HSD17B12, HSD17B11, HSD17B8, SULT1E1, SULT1A1, SULT1A3, ARSD, STS, ARSL, COMT, LRRC51, TOMT, MPO, TPO, PRDX6, EPX, LPO, MGST1, GSTO2, GSTP1, MGST2, GSTT2, GSTZ1, GSTT2B, GSTM1, GSTM5, GSTM3, MGST3, GSTO1, HPGDS, GSTM4, GSTA4, GSTA3, GSTA5, GSTK1, GSTM2, GSTA1, GSTA2